One subsystem of Phenylobacterium-zucineum (paromita98/RECONSTRUCTION-OF-GENOME-SCALE-METABOLIC-MODEL), a genome-scale metabolic model of Phenylobacterium zucineum: 5 reactions and 1 gene.

1. ethylene oxide hydrolase, EC 3.3.2.10
   H2O + Ethylene oxide => 1,2-Ethanediol  (cytosol)
   Genes: NC_011144_1_1283360_1284310

2. 14,15-EET hydrolase, EC 3.3.2.10
   H2O + 14,15-EET <=> 14,15-DHET  (cytosol)
   Genes: NC_011144_1_1283360_1284310

3. 11,12-EET hydrolase, EC 3.3.2.10
   H2O + 11,12-EET <=> 11,12-DHET  (cytosol)
   Genes: NC_011144_1_1283360_1284310

4. 8,9-EET hydrolase, EC 3.3.2.10
   H2O + 8,9-EET <=> 8,9-DHET  (cytosol)
   Genes: NC_011144_1_1283360_1284310

5. 5,6-EET hydrolase, EC 3.3.2.10
   H2O + 5,6-EET <=> 5,6-DHET  (cytosol)
   Genes: NC_011144_1_1283360_1284310

Subsystem: linoleate metabolites biosynthesis